Threonine and Lysine Metabolism in Brevibacterium ravenspurgense 5401308 CCUG 53855
Subsystem of EMBL GEMs Brevibacterium ravenspurgense 5401308 CCUG 53855, a genome-scale metabolic model of Brevibacterium ravenspurgense 5401308 CCUG 53855. It holds 13 reactions and 14 genes.
The model file names no subsystems; reactions are grouped by the subsystem or pathway that their identifiers have in BiGG, VMH, KEGG or MetaCyc, so a group may be only a fragment of its pathway.

1. Aspartate kinase (ASPK), EC 2.7.2.4
   L-Aspartate + ATP ⇌ 4-Phospho-L-aspartate + ADP  (cytosol)
   Genes: WP_019174455.1

2. Aspartate-semialdehyde dehydrogenase (ASAD), EC 1.2.1.11
   L-Aspartate 4-semialdehyde + NADP+ + Phosphate ⇌ 4-Phospho-L-aspartate + H+ + NADPH  (cytosol)
   Genes: WP_019174456.1

3. L-allo-threonine dehydrogenase (ATHRDHr), EC 1.1.1.381
   L-Allo-threonine + NADP+ ⇌ L-2-Amino-3-oxobutanoate + H+ + NADPH  (cytosol)
   Genes: WP_019175402.1

4. Homoserine dehydrogenase (NADPH) (HSDy), EC 1.1.1.3
   L-Homoserine + NADP+ ⇌ L-Aspartate 4-semialdehyde + H+ + NADPH  (cytosol)
   Genes: WP_019175447.1

5. Dihydrodipicolinate synthase (DHDPS)
   L-Aspartate 4-semialdehyde + Pyruvate → 2,3-Dihydrodipicolinate + H+ + 2 H2O  (cytosol)
   Genes: WP_019174879.1

6. Dihydrodipicolinate reductase (NADPH) (DHDPRy), EC 1.3.1.26
   2,3-Dihydrodipicolinate + H+ + NADPH → NADP+ + 2,3,4,5-Tetrahydrodipicolinate  (cytosol)
   Genes: WP_019174876.1

7. Tetrahydrodipicolinate succinylase (THDPS), EC 2.3.1.117
   H2O + Succinyl-CoA + 2,3,4,5-Tetrahydrodipicolinate → CoA + N-Succinyl-2-L-amino-6-oxoheptanedioate  (cytosol)

8. Succinyldiaminopimelate transaminase (SDPTA), EC 2.6.1.17
   2-Oxoglutarate + N-Succinyl-LL-2,6-diaminoheptanedioate ⇌ L-Glutamate + N-Succinyl-2-L-amino-6-oxoheptanedioate  (cytosol)
   Genes: WP_019175466.1 or WP_019175498.1

9. Homoserine kinase (HSK), EC 2.7.1.39
   ATP + L-Homoserine → ADP + H+ + O-Phospho-L-homoserine  (cytosol)
   Genes: WP_019175445.1

10. Threonine synthase (THRS), EC 4.2.3.1
   H2O + O-Phospho-L-homoserine → Phosphate + L-Threonine  (cytosol)
   Genes: WP_019175446.1

11. Succinyl-diaminopimelate desuccinylase (SDPDS), EC 3.5.1.18
   H2O + N-Succinyl-LL-2,6-diaminoheptanedioate → LL-2,6-Diaminoheptanedioate + Succinate  (cytosol)
   Genes: WP_019174244.1 or WP_081499707.1

12. Diaminopimelate epimerase (DAPE), EC 5.1.1.7
   LL-2,6-Diaminoheptanedioate ⇌ Meso-2,6-Diaminoheptanedioate  (cytosol)
   Genes: WP_019174903.1

13. Diaminopimelate decarboxylase (DAPDC), EC 4.1.1.20
   Meso-2,6-Diaminoheptanedioate + H+ → CO2 + L-Lysine  (cytosol)
   Genes: WP_019175448.1